Organism: Escherichia coli K-12 MG1655
Source: ECMDB

Proteins
1-acyl-sn-glycerol-3-phosphate acyltransferase (plsC, b3018, P26647); Acyl carrier protein (acpP, b1094, P0A6A8); CDP-diacylglycerol--glycerol-3-phosphate 3-phosphatidyltransferase (pgsA, b1912, P0ABF8); CDP-diacylglycerol--serine O-phosphatidyltransferase (pssA, b2585, P23830); Cardiolipin synthase C (clsC, b1046, P75919); Glycerol-3-phosphate acyltransferase (plsB, b4041, P0A7A7); Glycerol-3-phosphate dehydrogenase [NAD(P)+] (gpsA, b3608, P0A6S7); Phosphatidate cytidylyltransferase (cdsA, b0175, P0ABG1); Phosphatidylglycerophosphatase A (pgpA, b0418, P18200); Phosphatidylglycerophosphatase B (pgpB, b1278, P0A924); Phosphatidylserine decarboxylase proenzyme (psd, b4160, P0A8K1)

Metabolites
CDP-DG(19:1(9Z)/18:1(9Z)); CL(15:0cyclo/15:0cyclo/14:0/19:0cycv8c); Carbon dioxide; Coenzyme A; Cytidine monophosphate; Cytidine triphosphate; DG(19:1(9Z)/18:1(9Z)/0:0); Dihydroxyacetone phosphate; Ethanolamine; Glycerol 3-phosphate; Hydrogen ion; L-Serine; LPA(18:1(9Z)/0:0); NADP; NADPH; Octadecenoyl-CoA (N-C18:1CoA); PE(19:iso/15:0cyclo); PG(15:0/14:0(3-OH)); PGP(14:0/14:0); PGP(18:1(9Z)/18:1(9Z)); PS(19:iso/15:0cyclo); PS(19:iso/18:1(9Z)); Phosphate; Pyrophosphate; Stearoyl-CoA; Water

Reactions of these enzymes among the pathway's metabolites
1. Dihydroxyacetone phosphate + Hydrogen Ion + NADPH => NADP + Glycerol 3-phosphate; enzyme: Glycerol-3-phosphate dehydrogenase [NAD(P)+] (gpsA)
2. DG(19:1(9Z)/18:1(9Z)/0:0) + Hydrogen Ion + Cytidine triphosphate => Pyrophosphate + CDP-DG(19:1(9Z)/18:1(9Z)); enzyme: Phosphatidate cytidylyltransferase (cdsA)
3. CDP-DG(19:1(9Z)/18:1(9Z)) + Glycerol 3-phosphate => Hydrogen Ion + Cytidine monophosphate + PGP(18:1(9Z)/18:1(9Z)); enzyme: CDP-diacylglycerol--glycerol-3-phosphate 3-phosphatidyltransferase (pgsA)
4. CDP-DG(19:1(9Z)/18:1(9Z)) + Glycerol 3-phosphate => PGP(14:0/14:0) + Cytidine monophosphate + Hydrogen Ion; enzyme: CDP-diacylglycerol--glycerol-3-phosphate 3-phosphatidyltransferase (pgsA)
5. Water + PGP(14:0/14:0) => Phosphate + PG(15:0/14:0(3-OH)); enzyme: Phosphatidylglycerophosphatase A (pgpA), Phosphatidylglycerophosphatase B (pgpB)

Pathway: phospholipid biosynthesis CL(15:0cyclo/15:0cyclo/14:0/19:0cycv8c) (PW001062)